AGORA2 Streptococcus pneumoniae GA47033: Pentose phosphate pathway
Organism: Streptococcus pneumoniae GA47033
18 reactions and 15 genes.

1. beta-D-Glucose-6-phosphateNADP+ 1-oxoreductase, EC 1.1.1.49
   beta-D-glucose 6-phosphate + NADP+ <-> 6-phospho-D-glucono-1,5-lactone + H+ + NADPH  (cytosol)
   Genes: 760828.3.702_46.peg

2. 6-Phosphogluconolactonase, EC 3.1.1.31
   6-phospho-D-glucono-1,5-lactone + H2O -> 6-Phospho-D-gluconate + H+  (cytosol)
   Genes: 760828.3.949_32.peg

3. Phosphogluconate Dehydrogenase, EC 1.1.1.351, 1.1.1.44
   6-Phospho-D-gluconate + NADP+ -> CO2 + NADPH + D-ribulose 5-phosphate(2-)  (cytosol)
   Genes: 760828.3.1917_18.peg

4. Ribulose 5-Phosphate 3-Epimerase, EC 5.1.3.1
   D-ribulose 5-phosphate(2-) <-> D-xylulose 5-phosphate(2-)  (cytosol)
   Genes: SPAR87_RS10295

5. Transketolase, EC 2.2.1.1
   alpha-D-Ribose 5-phosphate + D-xylulose 5-phosphate(2-) <-> Glyceraldehyde 3-phosphate + Sedoheptulose 7-phosphate  (cytosol)
   Genes: 760828.3.1465_42.peg or 760828.3.1649_44.peg or 760828.3.1650_43.peg

6. 2-Deoxy-D-ribose-5-phosphate acetaldehyde-lyase, EC 4.1.2.4
   2-deoxy-D-ribose 5-phosphate(2-) <-> Acetaldehyde + Glyceraldehyde 3-phosphate  (cytosol)
   Genes: SPAR87_RS05045

7. Transaldolase, EC 2.2.1.2
   Glyceraldehyde 3-phosphate + Sedoheptulose 7-phosphate <-> D-Erythrose 4-phosphate + D-Fructose 6-phosphate  (cytosol)
   Genes: 760828.3.1825_41.peg

8. Sedoheptulose 1,7-bisphosphate D-glyceraldehyde-3-phosphate-lyase, EC 4.1.2.13
   Sedoheptulose 1,7-bisphosphate <-> Dihydroxyacetone phosphate + D-Erythrose 4-phosphate  (cytosol)
   Genes: SPAR87_RS13765

9. Transketolase, EC 2.2.1.1
   D-Erythrose 4-phosphate + D-xylulose 5-phosphate(2-) <-> D-Fructose 6-phosphate + Glyceraldehyde 3-phosphate  (cytosol)
   Genes: 760828.3.1465_42.peg or 760828.3.1649_44.peg or 760828.3.1650_43.peg

10. ATPSedoheptulose 7-phosphate 1-phosphotransferase, EC 2.7.1.11
   ATP + Sedoheptulose 7-phosphate -> ADP + H+ + Sedoheptulose 1,7-bisphosphate  (cytosol)
   Genes: SPAR87_RS05325

11. Ribose-5-Phosphate Isomerase, EC 5.3.1.6
   alpha-D-Ribose 5-phosphate <-> D-ribulose 5-phosphate(2-)  (cytosol)

12. glucose 6-phosphate dehydrogenase
   D-Glucose 6-phosphate + NADP+ -> 6-phospho-D-glucono-1,5-lactone + H+ + NADPH  (cytosol)
   Genes: 760828.3.702_46.peg

13. Phosphopentomutase, EC 5.4.2.-, 5.4.2.2, 5.4.2.7
   alpha-D-Ribose 1-phosphate <-> alpha-D-Ribose 5-phosphate  (cytosol)
   Genes: SPAR87_RS04980

14. Phosphoribosylpyrophosphate Synthetase, EC 2.7.6.1
   ATP + alpha-D-Ribose 5-phosphate <-> AMP + H+ + 5-Phospho-alpha-D-ribose 1-diphosphate  (cytosol)
   Genes: SPAR87_RS03495 or SPAR87_RS06210

15. L-ribulokinase (L-ribulose), EC 2.7.1.16
   ATP + L-Ribulose -> ADP + H+ + L-Ribulose 5-phosphate  (cytosol)

16. Xylitol Dehydrogenase (D-Xyulose-Forming), EC 1.1.1.9
   NAD+ + xylitol <-> H+ + NADH + D-xylulose  (cytosol)
   Genes: SPAR87_RS06915

17. Xylulokinase, EC 2.7.1.17
   ATP + D-xylulose -> ADP + H+ + D-xylulose 5-phosphate(2-)  (cytosol)

18. 2-Deoxy-D-Ribose 1-Phosphate 1, 5-Phosphomutase Ec:5.4.2.7
   2-Deoxy-D-ribose 1-phosphate <-> 2-deoxy-D-ribose 5-phosphate(2-)  (cytosol)
   Genes: SPAR87_RS04980

Genes: SPAR87_RS05045, SPAR87_RS13765, 760828.3.702_46.peg, 760828.3.1917_18.peg, SPAR87_RS05325, 760828.3.949_32.peg, SPAR87_RS04980, SPAR87_RS03495, SPAR87_RS06210, SPAR87_RS10295, 760828.3.1825_41.peg, 760828.3.1465_42.peg, 760828.3.1649_44.peg, 760828.3.1650_43.peg, SPAR87_RS06915